Lysine biosynthesis in Anaerostipes hadrus
Subsystem of 245018.3 (emmamglass/ProbioticsAndWomensHealth), a genome-scale metabolic model of Anaerostipes hadrus. It holds 13 reactions and 26 genes.
The model file names no subsystems; reactions are grouped by the subsystem or pathway that their identifiers have in BiGG, VMH, KEGG or MetaCyc, so a group may be only a fragment of its pathway.
Identifiers like scd:Spica_0930 are KEGG genes, often of other species, which seem to stand in for this genome's matching genes.

- L-2-Aminoadipate + 2-Oxoglutarate ⇌ 2-Oxoadipate + L-Glutamate in the cytosol. 2-Aminoadipic Aminotransferase (EC 2.6.1.39), encoded by scd:Spica_0930 or ctm:Cabther_A1999 or dgi:Desgi_0526 or has:Halsa_2304 or mas:Mahau_2250 or csb:CLSA_c11430 or cad:Curi_c14420 or psor:RSJ16_02955 or iho:Igni_0859.
- N-Succinyl-L-2,6-diaminopimelate + 2-Oxoglutarate ⇌ N-Succinyl-L-2-amino-6-oxopimelate + L-Glutamate in the cytosol. N-Succinyl-L-2,6-Diaminoheptanedioate:2-Oxoglutarate Amino-Transferase (EC 2.6.1.17), encoded by bprl:CL2_03910 or bprl:CL2_13170.
- N-acetyl-LL-2,6-diaminopimelate + 2-Oxoglutarate ⇌ L-2-Acetamido-6-oxopimelate + L-Glutamate in the cytosol. Acetyl-L,L-diaminopimelate aminotransferase (EC 2.6.1.-), encoded by stea:C0679_14595.
- H2O + Succinyl-CoA + tetrahydrodipicolinate ⇌ N-Succinyl-L-2-amino-6-oxopimelate + CoA in the cytosol. Succinyl-Coa:2,3,4,5-Tetrahydropyridine-2,6-Dicarboxylate N-Succinyltransferase (EC 2.3.1.117), encoded by ctae:BGI42_09740.
- N-Succinyl-L-2,6-diaminopimelate + H2O ⇌ Succinate + LL-2,6-Diaminopimelate in the cytosol. N-Succinyl-LL-2,6-diaminoheptanedioate amidohydrolase (EC 3.5.1.18), encoded by lacy:A4V08_35160.
- LL-2,6-Diaminopimelate ⇌ meso-2,6-Diaminopimelate in the cytosol. DAPE (EC 5.1.1.7), encoded by bprl:CL2_30460.
- meso-2,6-Diaminopimelate + ATP + UDP-N-acetylmuramoyl-L-alanyl-D-glutamate → UDP-N-acetylmuramoyl-L-alanyl-D-gamma-glutamyl-meso-2-6-diaminopimelate + ADP + Phosphate + H+ in the cytosol. Udp-N-Acetylmuramoyl-L-Alanyl-D-Glutamate:(L)-Meso-2,6-Diaminoheptanedioate Gamma-Ligase (Adp-Forming) (EC 6.3.2.13), encoded by bprl:CL2_30470 or smur:BWP33_05770.
- ATP + Ala-Ala + UDP-N-acetylmuramoyl-L-alanyl-D-gamma-glutamyl-meso-2-6-diaminopimelate ⇌ UDP-N-acetylmuramoyl-L-alanyl-D-glutamyl-6-carboxy-L-lysyl-D-alanyl- D-alanine + ADP + Phosphate + H+ in the cytosol. UDP-N-acetylmuramoyl-L-alanyl-D-glutamyl-meso-2,6-diaminopimeloyl-D-alanyl-D-alanine synthetase (EC 6.3.2.10, 6.3.2.15), encoded by bprl:CL2_20990 or halk:CUU95_12670 or hmo:HM1_1592 or slac:SKTS_14590.
- H2O + NADP + meso-2,6-Diaminopimelate ⇌ L-2-Amino-6-oxopimelate + NADPH + NH3 + H+ in the cytosol. meso-2,6-diaminoheptanedioate:NADP+ oxidoreductase (deaminating) (EC 1.4.1.16), encoded by bprl:CL2_13780.
- H+ + meso-2,6-Diaminopimelate → L-Lysine + CO2 in the cytosol. DAP-decarboxylase (EC 4.1.1.20), encoded by caer:CSV91_01285 or bprl:CL2_05230.
- 2-Oxoglutarate + LL-2,6-Diaminopimelate → H2O + L-Glutamate + H+ + tetrahydrodipicolinate in the cytosol. Ll-Dap Aminotransferase (EC 2.6.1.83), encoded by bprl:CL2_09750.
- tetrahydrodipicolinate + NAD ⇌ Dihydrodipicolinate + NADH + H+ in the cytosol. (S)-2,3,4,5-tetrahydropyridine-2,6-dicarboxylate:NAD(P)+ oxidoreductase (EC 1.3.1.26), encoded by bprl:CL2_10030.
- NADP + tetrahydrodipicolinate ⇌ NADPH + H+ + Dihydrodipicolinate in the cytosol. (S)-2,3,4,5-tetrahydropyridine-2,6-dicarboxylate:NAD(P)+ oxidoreductase (EC 1.3.1.26), encoded by bprl:CL2_10030.

Genes: bprl:CL2_30470, smur:BWP33_05770, bprl:CL2_10030, scd:Spica_0930, ctm:Cabther_A1999, dgi:Desgi_0526, has:Halsa_2304, mas:Mahau_2250, csb:CLSA_c11430, cad:Curi_c14420, psor:RSJ16_02955, iho:Igni_0859, bprl:CL2_13780, caer:CSV91_01285, bprl:CL2_05230, bprl:CL2_30460, bprl:CL2_20990, halk:CUU95_12670, hmo:HM1_1592, slac:SKTS_14590, bprl:CL2_09750, bprl:CL2_03910, bprl:CL2_13170, stea:C0679_14595, lacy:A4V08_35160, ctae:BGI42_09740